# Cardiolipin Biosynthesis CL(22:5(4Z,7Z,10Z,13Z,16Z)/20:4(5Z,8Z,11Z,14Z)/20:4(5Z,8Z,11Z,14Z)/16:0) (SMP0250954)

Organism: Homo sapiens
Category: Metabolite Pathway / Metabolic

## Summary
Cardiolipin (CL) is an important component of the inner mitochondrial membrane where it constitutes about 20% of the total lipid composition. It is essential for the optimal function of numerous enzymes that are involved in mitochondrial energy metabolism (Wikipedia). Cardiolipin biosynthesis occurs mainly in the mitochondria, but there also exists an alternative synthesis route for CDP-diacylglycerol that takes place in the endoplasmic reticulum. This second route may supplement this pathway. All membrane-localized enzymes are coloured dark green in the image. First, dihydroxyacetone phosphate (or glycerone phosphate) from glycolysis is used by the cytosolic enzyme glycerol-3-phosphate dehydrogenase [NAD(+)] to synthesize sn-glycerol 3-phosphate. Second, the mitochondrial outer membrane enzyme glycerol-3-phosphate acyltransferase esterifies an acyl-group to the sn-1 position of sn-glycerol 3-phosphate to form 1-acyl-sn-glycerol 3-phosphate (lysophosphatidic acid or LPA). Third, the enzyme 1-acyl-sn-glycerol-3-phosphate acyltransferase converts LPA into phosphatidic acid (PA or 1,2-diacyl-sn-glycerol 3-phosphate) by esterifying an acyl-group to the sn-2 position of the glycerol backbone. PA is then transferred to the inner mitochondrial membrane to continue cardiolipin synthesis. Fourth, magnesium-dependent phosphatidate cytidylyltransferase catalyzes the conversion of PA into CDP-diacylglycerol. Fifth, CDP-diacylglycerol--glycerol-3-phosphate 3-phosphatidyltransferase synthesizes phosphatidylglycerophosphate (PGP). Sixth, phosphatidylglycerophosphatase and protein-tyrosine phosphatase dephosphorylates PGP to form phosphatidylglycerol (PG). Last, cardiolipin synthase catalyzes the synthesis of cardiolipin by transferring a phosphatidyl group from a second CDP-diacylglycerol to PG. It requires a divalent metal cation cofactor.

## Reactions among these elements
1. Dihydroxyacetone phosphate + NADH => Glycerol 3-phosphate + NAD; enzyme: Glycerol-3-phosphate dehydrogenase [NAD(+)], cytoplasmic (GPD1)
2. Osbondoyl-CoA + Glycerol 3-phosphate => Coenzyme A + LysoPA(22:5(4Z,7Z,10Z,13Z,16Z)/0:0); enzyme: Glycerol-3-phosphate acyltransferase (GPAM)
3. LysoPA(22:5(4Z,7Z,10Z,13Z,16Z)/0:0) + Arachidonyl-CoA => PA(22:5(4Z,7Z,10Z,13Z,16Z)/20:4(5Z,8Z,11Z,14Z)) + Coenzyme A; enzyme: 1-Acyl-sn-glycerol-3-phosphate acyltransferase epsilon (AGPAT5)
4. Cytidine triphosphate + PA(22:5(4Z,7Z,10Z,13Z,16Z)/20:4(5Z,8Z,11Z,14Z)) => Pyrophosphate + CDP-DG(22:5(4Z,7Z,10Z,13Z,16Z)/20:4(5Z,8Z,11Z,14Z)); enzyme: Phosphatidate cytidylyltransferase 2 (CDS2)
5. CDP-DG(22:5(4Z,7Z,10Z,13Z,16Z)/20:4(5Z,8Z,11Z,14Z)) + Glycerol 3-phosphate => PGP(22:5(4Z,7Z,10Z,13Z,16Z)/20:4(5Z,8Z,11Z,14Z)) + Cytidine monophosphate; enzyme: CDP-diacylglycerol--glycerol-3-phosphate 3-phosphatidyltransferase, mitochondrial (PGS1)

## Proteins
Glycerol-3-phosphate dehydrogenase [NAD(+)], cytoplasmic (GPD1, P21695); 1-Acyl-sn-glycerol-3-phosphate acyltransferase epsilon (AGPAT5, Q9NUQ2); Phosphatidate cytidylyltransferase 2 (CDS2, O95674); CDP-diacylglycerol--glycerol-3-phosphate 3-phosphatidyltransferase, mitochondrial (PGS1, Q32NB8); Phosphatidylglycerophosphatase and protein-tyrosine phosphatase 1 (PTPMT1, Q8WUK0); Cardiolipin synthase (CRLS1, Q9UJA2); Glycerol-3-phosphate acyltransferase

## Genes in the diagram
GPAM

## Metabolites
Arachidonyl-CoA; CDP-DG(20:4(5Z,8Z,11Z,14Z)/16:0); CDP-DG(22:5(4Z,7Z,10Z,13Z,16Z)/20:4(5Z,8Z,11Z,14Z)); Coenzyme A; Cytidine monophosphate; Cytidine triphosphate; Dihydroxyacetone phosphate; Glycerol 3-phosphate; Hydrogen Ion; LysoPA(22:5(4Z,7Z,10Z,13Z,16Z)/0:0); NAD; NADH; Osbondoyl-CoA; PA(22:5(4Z,7Z,10Z,13Z,16Z)/20:4(5Z,8Z,11Z,14Z)); PG(16:0/16:0); PGP(22:5(4Z,7Z,10Z,13Z,16Z)/20:4(5Z,8Z,11Z,14Z)); Phosphate; Pyrophosphate; Water

## References
PMID 16678169, PMID 21173190, PMID 22409430, PMID 16460752, PMID 24549054, PMID 7772607, PMID 14702039, PMID 17974005